A KEGG organism pathway
Organism: Bartonella henselae BM1374165 (Prokaryotes > Bacteria > Alphaproteobacteria > Bartonella)
Derived from the reference map by orthology, which does not show that the pathway is active here.

## Reactions
- D-Glucose 1-phosphate <=> D-Glucose 6-phosphate (R08639, EC 5.4.2.2). Catalysed by phosphoglucomutase: pgm (BM1374165_01414).
- 1D-myo-Inositol 3-phosphate => myo-Inositol. 1D-myo-Inositol 3-phosphate + H2O <=> myo-Inositol + Orthophosphate (R01187, EC 3.1.3.25). Catalysed by myo-inositol-1(or 4)-monophosphatase: BM1374165_00273, suhB (BM1374165_01550).

The pathway described above: Streptomycin biosynthesis - Bartonella henselae BM1374165
KEGG pathway bhs00521
Class: Metabolism > Biosynthesis of other secondary metabolites
